# Cardiolipin Biosynthesis CL(8:0/i-13:0/16:0/i-17:0) (SMP0432499, PW447135)

Organism: Mus musculus
Category: Metabolite Pathway / Metabolic
Propagated by homology from PW384477

## Description
Cardiolipin (CL) is an important component of the inner mitochondrial membrane where it constitutes about 20% of the total lipid composition. It is essential for the optimal function of numerous enzymes that are involved in mitochondrial energy metabolism (Wikipedia). Cardiolipin biosynthesis occurs mainly in the mitochondria, but there also exists an alternative synthesis route for CDP-diacylglycerol that takes place in the endoplasmic reticulum. This second route may supplement this pathway. All membrane-localized enzymes are coloured dark green in the image. First, dihydroxyacetone phosphate (or glycerone phosphate) from glycolysis is used by the cytosolic enzyme glycerol-3-phosphate dehydrogenase [NAD(+)] to synthesize sn-glycerol 3-phosphate. Second, the mitochondrial outer membrane enzyme glycerol-3-phosphate acyltransferase esterifies an acyl-group to the sn-1 position of sn-glycerol 3-phosphate to form 1-acyl-sn-glycerol 3-phosphate (lysophosphatidic acid or LPA). Third, the enzyme 1-acyl-sn-glycerol-3-phosphate acyltransferase converts LPA into phosphatidic acid (PA or 1,2-diacyl-sn-glycerol 3-phosphate) by esterifying an acyl-group to the sn-2 position of the glycerol backbone. PA is then transferred to the inner mitochondrial membrane to continue cardiolipin synthesis. Fourth, magnesium-dependent phosphatidate cytidylyltransferase catalyzes the conversion of PA into CDP-diacylglycerol. Fifth, CDP-diacylglycerol--glycerol-3-phosphate 3-phosphatidyltransferase synthesizes phosphatidylglycerophosphate (PGP). Sixth, phosphatidylglycerophosphatase and protein-tyrosine phosphatase dephosphorylates PGP to form phosphatidylglycerol (PG). Last, cardiolipin synthase catalyzes the synthesis of cardiolipin by transferring a phosphatidyl group from a second CDP-diacylglycerol to PG. It requires a divalent metal cation cofactor.

## Reactions among these elements
1. Dihydroxyacetone phosphate + NADH => Glycerol 3-phosphate + NAD; catalyst: Glycerol-3-phosphate dehydrogenase [NAD(+)], cytoplasmic (Gpd1)
2. Octanoyl-CoA + Glycerol 3-phosphate => Coenzyme A + LysoPA(8:0/0:0); catalyst: Glycerol-3-phosphate acyltransferase (Gpam)
3. LysoPA(8:0/0:0) + Isotridecanoyl-CoA => Coenzyme A + PA(8:0/i-13:0); catalyst: 1-Acyl-sn-glycerol-3-phosphate acyltransferase epsilon

## Proteins
Glycerol-3-phosphate dehydrogenase [NAD(+)], cytoplasmic (Gpd1, P13707); Glycerol-3-phosphate dehydrogenase [NAD(+)], cytoplasmic (Gpd1, Q5DTS5); 1-Acyl-sn-glycerol-3-phosphate acyltransferase epsilon (Agpat5, Q9D1E8); 1-acyl-sn-glycerol-3-phosphate acyltransferase epsilon (Agpat5, Q8CGN6); Phosphatidate cytidylyltransferase 2 (Cds2, Q99L43); Phosphatidate cytidylyltransferase 2 (Cds2, Q6NSU1); CDP-diacylglycerol--glycerol-3-phosphate 3-phosphatidyltransferase, mitochondrial (Pgs1, Q8BHF7); CDP-diacylglycerol--glycerol-3-phosphate 3-phosphatidyltransferase, mitochondrial (Pgs1, Q8R4R7); Phosphatidylglycerophosphatase and protein-tyrosine phosphatase 1 (Ptpmt1, Q66GT5); Phosphatidylglycerophosphatase and protein-tyrosine phosphatase 1 (Ptpmt1, Q9D622); Glycerol-3-phosphate acyltransferase; Cardiolipin synthase

## Genes in the diagram
Gpam, Crls1

## Metabolites
Coenzyme A; Cytidine monophosphate; Cytidine triphosphate; Dihydroxyacetone phosphate; Glycerol 3-phosphate; Hydrogen Ion; Isotridecanoyl-CoA; LysoPA(8:0/0:0); NAD; NADH; Octanoyl-CoA; PA(8:0/i-13:0); PG(16:0/16:0); Phosphate; Pyrophosphate; Water

## References
PMID 3027100, PMID 3755721, PMID 3015943, PMID 1721057, PMID 16682971, PMID 16141072